Prevotella_sp._TF2-5_[PrespTF25_FD]-draft (thh32/MiMiC2), a genome-scale metabolic model of Prevotella sp.: subsystems with one or two reactions (part 2 of 3)

1. L-Tryptophan:2-oxoglutarate aminotransferase, EC 2.6.1.1, 2.6.1.57, 2.6.1.27
   2-Oxoglutarate + L-Tryptophan <=> L-Glutamate + Indolepyruvate  (cytosol)
   Genes: scaffold00003_276775_275585
2. 5-Hydroxy-L-tryptophan:2-oxoglutarate aminotransferase, EC 2.6.1.1, 2.6.1.57, 2.6.1.27
   2-Oxoglutarate + 5-Hydroxy-L-tryptophan <=> L-Glutamate + 5-Hydroxyindolepyruvate  (cytosol)
   Genes: scaffold00003_276775_275585
Subsystem: L-tyrosine degradation IV (to 4-methylphenol)

1. L-Tryptophan:2-oxoglutarate aminotransferase, EC 2.6.1.1, 2.6.1.57, 2.6.1.27
   2-Oxoglutarate + L-Tryptophan <=> L-Glutamate + Indolepyruvate  (cytosol)
   Genes: scaffold00003_276775_275585
2. 5-Hydroxy-L-tryptophan:2-oxoglutarate aminotransferase, EC 2.6.1.1, 2.6.1.57, 2.6.1.27
   2-Oxoglutarate + 5-Hydroxy-L-tryptophan <=> L-Glutamate + 5-Hydroxyindolepyruvate  (cytosol)
   Genes: scaffold00003_276775_275585
Subsystem: atromentin biosynthesis

1. L-Tryptophan:2-oxoglutarate aminotransferase, EC 2.6.1.1, 2.6.1.57, 2.6.1.27
   2-Oxoglutarate + L-Tryptophan <=> L-Glutamate + Indolepyruvate  (cytosol)
   Genes: scaffold00003_276775_275585
2. 5-Hydroxy-L-tryptophan:2-oxoglutarate aminotransferase, EC 2.6.1.1, 2.6.1.57, 2.6.1.27
   2-Oxoglutarate + 5-Hydroxy-L-tryptophan <=> L-Glutamate + 5-Hydroxyindolepyruvate  (cytosol)
   Genes: scaffold00003_276775_275585
Subsystem: L-tyrosine degradation V (Stickland reaction)

1. L-Tryptophan:2-oxoglutarate aminotransferase, EC 2.6.1.1, 2.6.1.57, 2.6.1.27
   2-Oxoglutarate + L-Tryptophan <=> L-Glutamate + Indolepyruvate  (cytosol)
   Genes: scaffold00003_276775_275585
2. 5-Hydroxy-L-tryptophan:2-oxoglutarate aminotransferase, EC 2.6.1.1, 2.6.1.57, 2.6.1.27
   2-Oxoglutarate + 5-Hydroxy-L-tryptophan <=> L-Glutamate + 5-Hydroxyindolepyruvate  (cytosol)
   Genes: scaffold00003_276775_275585
Subsystem: indole-3-acetate biosynthesis VI (bacteria)

1. L-Tryptophan:2-oxoglutarate aminotransferase, EC 2.6.1.1, 2.6.1.57, 2.6.1.27
   2-Oxoglutarate + L-Tryptophan <=> L-Glutamate + Indolepyruvate  (cytosol)
   Genes: scaffold00003_276775_275585
2. 5-Hydroxy-L-tryptophan:2-oxoglutarate aminotransferase, EC 2.6.1.1, 2.6.1.57, 2.6.1.27
   2-Oxoglutarate + 5-Hydroxy-L-tryptophan <=> L-Glutamate + 5-Hydroxyindolepyruvate  (cytosol)
   Genes: scaffold00003_276775_275585
Subsystem: L-tryptophan degradation IV (via indole-3-lactate)

1. L-Tryptophan:2-oxoglutarate aminotransferase, EC 2.6.1.1, 2.6.1.57, 2.6.1.27
   2-Oxoglutarate + L-Tryptophan <=> L-Glutamate + Indolepyruvate  (cytosol)
   Genes: scaffold00003_276775_275585
2. 5-Hydroxy-L-tryptophan:2-oxoglutarate aminotransferase, EC 2.6.1.1, 2.6.1.57, 2.6.1.27
   2-Oxoglutarate + 5-Hydroxy-L-tryptophan <=> L-Glutamate + 5-Hydroxyindolepyruvate  (cytosol)
   Genes: scaffold00003_276775_275585
Subsystem: L-tyrosine degradation I

1. L-Tryptophan:2-oxoglutarate aminotransferase, EC 2.6.1.1, 2.6.1.57, 2.6.1.27
   2-Oxoglutarate + L-Tryptophan <=> L-Glutamate + Indolepyruvate  (cytosol)
   Genes: scaffold00003_276775_275585
2. 5-Hydroxy-L-tryptophan:2-oxoglutarate aminotransferase, EC 2.6.1.1, 2.6.1.57, 2.6.1.27
   2-Oxoglutarate + 5-Hydroxy-L-tryptophan <=> L-Glutamate + 5-Hydroxyindolepyruvate  (cytosol)
   Genes: scaffold00003_276775_275585
Subsystem: L-tyrosine biosynthesis I

1. L-Phenylalanine:2-oxoglutarate aminotransferase, EC 2.6.1.1, 2.6.1.57, 2.6.1.27
   2-Oxoglutarate + L-Phenylalanine <=> L-Glutamate + Phenylpyruvate  (cytosol)
   Genes: scaffold00003_276775_275585
Subsystem: L-histidine degradation V

1. L-Phenylalanine:2-oxoglutarate aminotransferase, EC 2.6.1.1, 2.6.1.57, 2.6.1.27
   2-Oxoglutarate + L-Phenylalanine <=> L-Glutamate + Phenylpyruvate  (cytosol)
   Genes: scaffold00003_276775_275585
Subsystem: L-homophenylalanine biosynthesis

1. Isocitrate:NAD+ oxidoreductase (decarboxylating), EC 1.1.1.87, 1.1.1.286
   NAD + Isocitrate => CO2 + NADH + 2-Oxoglutarate  (cytosol)
   Genes: scaffold00011_106630_105581
Subsystem: L-glutamine biosynthesis III

1. Acetaldehyde:NADP+ oxidoreductase, EC 1.2.1.4
   H2O + NADP + Acetaldehyde => 2 H+ + NADPH + Acetate  (cytosol)
   Genes: scaffold00011_43554_44972
2. 6-Oxohexanoate:NADP oxidoreductase, EC 1.2.1.4
   H2O + NADP + 6-Oxohexanoate <=> 2 H+ + NADPH + Adipate  (cytosol)
   Genes: scaffold00011_43554_44972
Subsystem: 1,2-dichloroethane degradation

1. Acetaldehyde:NADP+ oxidoreductase, EC 1.2.1.4
   H2O + NADP + Acetaldehyde => 2 H+ + NADPH + Acetate  (cytosol)
   Genes: scaffold00011_43554_44972
2. 6-Oxohexanoate:NADP oxidoreductase, EC 1.2.1.4
   H2O + NADP + 6-Oxohexanoate <=> 2 H+ + NADPH + Adipate  (cytosol)
   Genes: scaffold00011_43554_44972
Subsystem: pyruvate fermentation to acetate VIII

1. Acetaldehyde:NADP+ oxidoreductase, EC 1.2.1.4
   H2O + NADP + Acetaldehyde => 2 H+ + NADPH + Acetate  (cytosol)
   Genes: scaffold00011_43554_44972
2. 6-Oxohexanoate:NADP oxidoreductase, EC 1.2.1.4
   H2O + NADP + 6-Oxohexanoate <=> 2 H+ + NADPH + Adipate  (cytosol)
   Genes: scaffold00011_43554_44972
Subsystem: NAD/NADP-NADH/NADPH cytosolic interconversion (yeast)

1. Succinate-semialdehyde:NAD+ oxidoreductase, EC 1.2.1.24
   H2O + NAD + 4-Oxobutanoate => 2 H+ + NADH + Succinate  (cytosol)
   Genes: scaffold00011_43554_44972
Subsystem: L-glutamate degradation IV

1. Succinate-semialdehyde:NAD+ oxidoreductase, EC 1.2.1.24
   H2O + NAD + 4-Oxobutanoate => 2 H+ + NADH + Succinate  (cytosol)
   Genes: scaffold00011_43554_44972
Subsystem: 4-aminobutanoate degradation IV

1. Succinate-semialdehyde:NAD+ oxidoreductase, EC 1.2.1.24
   H2O + NAD + 4-Oxobutanoate => 2 H+ + NADH + Succinate  (cytosol)
   Genes: scaffold00011_43554_44972
Subsystem: 4-aminobutanoate degradation I

1. Succinate-semialdehyde:NAD+ oxidoreductase, EC 1.2.1.24
   H2O + NAD + 4-Oxobutanoate => 2 H+ + NADH + Succinate  (cytosol)
   Genes: scaffold00011_43554_44972
Subsystem: N-methylpyrrolidone degradation

1. Succinate-semialdehyde:NADP+ oxidoreductase, EC 1.2.1.79
   H2O + NADP + 4-Oxobutanoate => 2 H+ + NADPH + Succinate  (cytosol)
   Genes: scaffold00011_43554_44972
Subsystem: 4-hydroxyphenylacetate degradation

1. Succinate-semialdehyde:NADP+ oxidoreductase, EC 1.2.1.79
   H2O + NADP + 4-Oxobutanoate => 2 H+ + NADPH + Succinate  (cytosol)
   Genes: scaffold00011_43554_44972
Subsystem: nicotine degradation I (pyridine pathway)

1. Succinate-semialdehyde:NADP+ oxidoreductase, EC 1.2.1.79
   H2O + NADP + 4-Oxobutanoate => 2 H+ + NADPH + Succinate  (cytosol)
   Genes: scaffold00011_43554_44972
Subsystem: 4-aminobutanoate degradation II

1. Succinate-semialdehyde:NADP+ oxidoreductase, EC 1.2.1.79
   H2O + NADP + 4-Oxobutanoate => 2 H+ + NADPH + Succinate  (cytosol)
   Genes: scaffold00011_43554_44972
Subsystem: nicotine degradation II (pyrrolidine pathway)

1. Glycolate:NAD+ oxidoreductase, EC 1.1.1.29
   NAD + Glycolate => Glyoxalate + H+ + NADH  (cytosol)
   Genes: scaffold00007_64929_63985
2. D-Glycerate:NAD+ 2-oxidoreductase, EC 1.1.1.29
   NAD + Glycerate <=> H+ + NADH + Hydroxypyruvate  (cytosol)
Subsystem: D-xylose degradation IV

1. Glycolate:NAD+ oxidoreductase, EC 1.1.1.29
   NAD + Glycolate => Glyoxalate + H+ + NADH  (cytosol)
   Genes: scaffold00007_64929_63985
2. D-Glycerate:NAD+ 2-oxidoreductase, EC 1.1.1.29
   NAD + Glycerate <=> H+ + NADH + Hydroxypyruvate  (cytosol)
Subsystem: L-arabinose degradation IV

1. Acetyl-CoA:carbon-dioxide ligase (ADP-forming), EC 6.4.1.2
   ATP + Acetyl-CoA + H2CO3 => H+ + ADP + Phosphate + Malonyl-CoA  (cytosol)
   Genes: scaffold00009_44109_42538
Subsystem: jadomycin biosynthesis

1. L-glutamine:D-fructose-6-phosphate isomerase (deaminating), EC 2.6.1.16, 5.3.1.19
   L-Glutamine + D-fructose-6-phosphate <=> L-Glutamate + D-Glucosamine phosphate  (cytosol)
   Genes: scaffold00009_20677_22518
2. L-glutamine:D-fructose-6-phosphate isomerase (deaminating), EC 2.6.1.16, 5.3.1.19
   L-Glutamine + 6-O-phosphonato-beta-D-fructofuranose <=> L-Glutamate + D-Glucosamine phosphate  (cytosol)
   Genes: scaffold00009_20677_22518
Subsystem: CMP-legionaminate biosynthesis I

1. L-glutamine:D-fructose-6-phosphate isomerase (deaminating), EC 2.6.1.16, 5.3.1.19
   L-Glutamine + D-fructose-6-phosphate <=> L-Glutamate + D-Glucosamine phosphate  (cytosol)
   Genes: scaffold00009_20677_22518
2. L-glutamine:D-fructose-6-phosphate isomerase (deaminating), EC 2.6.1.16, 5.3.1.19
   L-Glutamine + 6-O-phosphonato-beta-D-fructofuranose <=> L-Glutamate + D-Glucosamine phosphate  (cytosol)
   Genes: scaffold00009_20677_22518
Subsystem: UDP-N-acetyl-D-galactosamine biosynthesis III

1. L-glutamine:D-fructose-6-phosphate isomerase (deaminating), EC 2.6.1.16, 5.3.1.19
   L-Glutamine + D-fructose-6-phosphate <=> L-Glutamate + D-Glucosamine phosphate  (cytosol)
   Genes: scaffold00009_20677_22518
2. L-glutamine:D-fructose-6-phosphate isomerase (deaminating), EC 2.6.1.16, 5.3.1.19
   L-Glutamine + 6-O-phosphonato-beta-D-fructofuranose <=> L-Glutamate + D-Glucosamine phosphate  (cytosol)
   Genes: scaffold00009_20677_22518
Subsystem: UDP-N-acetyl-D-glucosamine biosynthesis II

1. L-glutamine:D-fructose-6-phosphate isomerase (deaminating), EC 2.6.1.16, 5.3.1.19
   L-Glutamine + D-fructose-6-phosphate <=> L-Glutamate + D-Glucosamine phosphate  (cytosol)
   Genes: scaffold00009_20677_22518
2. L-glutamine:D-fructose-6-phosphate isomerase (deaminating), EC 2.6.1.16, 5.3.1.19
   L-Glutamine + 6-O-phosphonato-beta-D-fructofuranose <=> L-Glutamate + D-Glucosamine phosphate  (cytosol)
   Genes: scaffold00009_20677_22518
Subsystem: UDP-N-acetyl-D-glucosamine biosynthesis I

1. (R)-Methylmalonyl-CoA CoA-carbonylmutase, EC 5.4.99.2
   L-methylmalonyl-CoA <=> Succinyl-CoA  (cytosol)
   Genes: scaffold00002_116023_117627 and scaffold00002_114078_115919
2. methylmalonyl-CoA carboxy-lyase, EC 4.1.1.41, 4.1.1.9, 4.1.1.M5
   H+ + L-methylmalonyl-CoA => CO2 + Propionyl-CoA  (cytosol)
   Genes: scaffold00002_110465_109389 and scaffold00009_44088_42538
Subsystem: conversion of succinate to propanoate

1. (R)-Methylmalonyl-CoA CoA-carbonylmutase, EC 5.4.99.2
   L-methylmalonyl-CoA <=> Succinyl-CoA  (cytosol)
   Genes: scaffold00002_116023_117627 and scaffold00002_114078_115919
Subsystem: crotonyl-CoA/ethylmalonyl-CoA/hydroxybutyryl-CoA cycle (engineered)

1. ATP:glycerol 3-phosphotransferase, EC 2.7.1.30
   ATP + Glycerol => H+ + ADP + Glycerol-3-phosphate  (cytosol)
   Genes: scaffold00006_6262_7731
Subsystem: glycerol degradation I

1. GDP-mannose 4,6-hydro-lyase (GDP-4-dehydro-6-deoxy-D-mannose-forming), EC 4.2.1.47
   GDP-mannose => H2O + GDP-4-dehydro-D-rhamnose  (cytosol)
   Genes: scaffold00013_12356_11310
Subsystem: GDP-D-rhamnose biosynthesis

1. GDP-mannose 4,6-hydro-lyase (GDP-4-dehydro-6-deoxy-D-mannose-forming), EC 4.2.1.47
   GDP-mannose => H2O + GDP-4-dehydro-D-rhamnose  (cytosol)
   Genes: scaffold00013_12356_11310
Subsystem: GDP-6-deoxy-D-talose biosynthesis

1. GDP-mannose 4,6-hydro-lyase (GDP-4-dehydro-6-deoxy-D-mannose-forming), EC 4.2.1.47
   GDP-mannose => H2O + GDP-4-dehydro-D-rhamnose  (cytosol)
   Genes: scaffold00013_12356_11310
Subsystem: GDP-D-perosamine biosynthesis

1. GDP-mannose 4,6-hydro-lyase (GDP-4-dehydro-6-deoxy-D-mannose-forming), EC 4.2.1.47
   GDP-mannose => H2O + GDP-4-dehydro-D-rhamnose  (cytosol)
   Genes: scaffold00013_12356_11310
Subsystem: GDP-L-colitose biosynthesis

1. GDP-mannose 4,6-hydro-lyase (GDP-4-dehydro-6-deoxy-D-mannose-forming), EC 4.2.1.47
   GDP-mannose => H2O + GDP-4-dehydro-D-rhamnose  (cytosol)
   Genes: scaffold00013_12356_11310
Subsystem: GDP-mycosamine biosynthesis

1. L-Cysteine:2-oxoglutarate aminotransferase, EC 2.6.1.1
   2-Oxoglutarate + L-Cysteine <=> L-Glutamate + Mercaptopyruvate  (cytosol)
   Genes: scaffold00003_276775_275585
Subsystem: L-cysteine degradation III

1. L-cysteinylglycine dipeptidase, EC 3.4.13.18
   H2O + Cys-Gly => Glycine + L-Cysteine  (cytosol)
   Genes: scaffold00006_49525_50958 or scaffold00007_109730_111166
Subsystem: PWY3

1. 5,10-Methylenetetrahydrofolate:glycine hydroxymethyltransferase, EC 2.1.2.1
   H2O + Glycine + 5-10-Methylenetetrahydrofolate <=> L-Serine + Tetrahydrofolate  (cytosol)
   Genes: scaffold00002_335974_334802
2. 5,10-methylenetetrahydromethanopterin:glycine hydroxymethyltransferase, EC 2.1.2.1
   L-Serine + H4MPT => H2O + Glycine + 5,10-Methylenetetrahydromethanopterin  (cytosol)
   Genes: scaffold00002_335974_334802
Subsystem: glycine biosynthesis I

1. 5,10-Methylenetetrahydrofolate:glycine hydroxymethyltransferase, EC 2.1.2.1
   H2O + Glycine + 5-10-Methylenetetrahydrofolate <=> L-Serine + Tetrahydrofolate  (cytosol)
   Genes: scaffold00002_335974_334802
2. 5,10-methylenetetrahydromethanopterin:glycine hydroxymethyltransferase, EC 2.1.2.1
   L-Serine + H4MPT => H2O + Glycine + 5,10-Methylenetetrahydromethanopterin  (cytosol)
   Genes: scaffold00002_335974_334802
Subsystem: glycine betaine degradation II (mammalian)

1. 5,10-Methylenetetrahydrofolate:glycine hydroxymethyltransferase, EC 2.1.2.1
   H2O + Glycine + 5-10-Methylenetetrahydrofolate <=> L-Serine + Tetrahydrofolate  (cytosol)
   Genes: scaffold00002_335974_334802
2. 5,10-methylenetetrahydromethanopterin:glycine hydroxymethyltransferase, EC 2.1.2.1
   L-Serine + H4MPT => H2O + Glycine + 5,10-Methylenetetrahydromethanopterin  (cytosol)
   Genes: scaffold00002_335974_334802
Subsystem: glycine betaine degradation I

1. 5,10-Methylenetetrahydrofolate:glycine hydroxymethyltransferase, EC 2.1.2.1
   H2O + Glycine + 5-10-Methylenetetrahydrofolate <=> L-Serine + Tetrahydrofolate  (cytosol)
   Genes: scaffold00002_335974_334802
2. 5,10-methylenetetrahydromethanopterin:glycine hydroxymethyltransferase, EC 2.1.2.1
   L-Serine + H4MPT => H2O + Glycine + 5,10-Methylenetetrahydromethanopterin  (cytosol)
   Genes: scaffold00002_335974_334802
Subsystem: dTMP de novo biosynthesis (mitochondrial)

1. 5-Methyltetrahydrofolate:L-homocysteine S-methyltransferase, EC 2.1.1.13
   Homocysteine + 5-Methyltetrahydrofolate => L-Methionine + Tetrahydrofolate  (cytosol)
   Genes: scaffold00004_25890_23245
2. 5-methyltetrahydropteroyltri-L-glutamate:L-selenohomocysteine Se-methyltransferase, EC 2.1.1.13
   5-Methyltetrahydropteroyltri-L-glutamate + Selenohomocysteine <=> Tetrahydropteroyltri-L-glutamate + Selenomethionine  (cytosol)
   Genes: scaffold00004_25890_23245
Subsystem: L-methionine salvage from L-homocysteine

1. Anthranilate:CoA ligase (AMP-forming), EC 6.2.1.32
   ATP + CoA + Anthranilate => PPi + AMP + Anthranilyl-CoA  (cytosol)
   Genes: scaffold00001_304029_305621
2. N-Methylanthranilate:CoA ligase (AMP-forming), EC 6.2.1.32
   ATP + CoA + N-Methylanthranilate => PPi + AMP + N-Methylanthraniloyl-CoA  (cytosol)
   Genes: scaffold00001_304029_305621
Subsystem: anthranilate degradation III (anaerobic)

1. Anthranilate:CoA ligase (AMP-forming), EC 6.2.1.32
   ATP + CoA + Anthranilate => PPi + AMP + Anthranilyl-CoA  (cytosol)
   Genes: scaffold00001_304029_305621
2. N-Methylanthranilate:CoA ligase (AMP-forming), EC 6.2.1.32
   ATP + CoA + N-Methylanthranilate => PPi + AMP + N-Methylanthraniloyl-CoA  (cytosol)
   Genes: scaffold00001_304029_305621
Subsystem: anthranilate degradation II (aerobic)

1. Anthranilate:CoA ligase (AMP-forming), EC 6.2.1.32
   ATP + CoA + Anthranilate => PPi + AMP + Anthranilyl-CoA  (cytosol)
   Genes: scaffold00001_304029_305621
2. N-Methylanthranilate:CoA ligase (AMP-forming), EC 6.2.1.32
   ATP + CoA + N-Methylanthranilate => PPi + AMP + N-Methylanthraniloyl-CoA  (cytosol)
   Genes: scaffold00001_304029_305621
Subsystem: 2-heptyl-3-hydroxy-4(1H)-quinolone biosynthesis

1. Anthranilate:CoA ligase (AMP-forming), EC 6.2.1.32
   ATP + CoA + Anthranilate => PPi + AMP + Anthranilyl-CoA  (cytosol)
   Genes: scaffold00001_304029_305621
2. N-Methylanthranilate:CoA ligase (AMP-forming), EC 6.2.1.32
   ATP + CoA + N-Methylanthranilate => PPi + AMP + N-Methylanthraniloyl-CoA  (cytosol)
   Genes: scaffold00001_304029_305621
Subsystem: 4-hydroxy-2(1H)-quinolone biosynthesis

1. Anthranilate:CoA ligase (AMP-forming), EC 6.2.1.32
   ATP + CoA + Anthranilate => PPi + AMP + Anthranilyl-CoA  (cytosol)
   Genes: scaffold00001_304029_305621
2. N-Methylanthranilate:CoA ligase (AMP-forming), EC 6.2.1.32
   ATP + CoA + N-Methylanthranilate => PPi + AMP + N-Methylanthraniloyl-CoA  (cytosol)
   Genes: scaffold00001_304029_305621
Subsystem: aurachin RE biosynthesis

1. Anthranilate:CoA ligase (AMP-forming), EC 6.2.1.32
   ATP + CoA + Anthranilate => PPi + AMP + Anthranilyl-CoA  (cytosol)
   Genes: scaffold00001_304029_305621
2. N-Methylanthranilate:CoA ligase (AMP-forming), EC 6.2.1.32
   ATP + CoA + N-Methylanthranilate => PPi + AMP + N-Methylanthraniloyl-CoA  (cytosol)
   Genes: scaffold00001_304029_305621
Subsystem: aurachin A, B, C and D biosynthesis

1. D-Ribose 1,5-phosphomutase, EC 5.4.2.2, 2.7.5.1
   Ribose 1-phosphate <=> ribose-5-phosphate  (cytosol)
   Genes: scaffold00006_104575_103238
2. D-Ribose 1,5-phosphomutase, EC 5.4.2.2, 2.7.5.1
   Ribose 1-phosphate <=> alpha-D-Ribose 5-phosphate  (cytosol)
   Genes: scaffold00006_104575_103238
Subsystem: purine ribonucleosides degradation

1. D-Ribose 1,5-phosphomutase, EC 5.4.2.2, 2.7.5.1
   Ribose 1-phosphate <=> ribose-5-phosphate  (cytosol)
   Genes: scaffold00006_104575_103238
2. D-Ribose 1,5-phosphomutase, EC 5.4.2.2, 2.7.5.1
   Ribose 1-phosphate <=> alpha-D-Ribose 5-phosphate  (cytosol)
   Genes: scaffold00006_104575_103238
Subsystem: 2'-deoxy-alpha-D-ribose 1-phosphate degradation

1. D-Glyceraldehyde-3-phosphate:NAD+ oxidoreductase(phosphorylating), EC 1.2.1.12
   Phosphate + NAD + Glyceraldehyde3-phosphate <=> H+ + NADH + 1,3-Bisphospho-D-glycerate  (cytosol)
   Genes: scaffold00002_22073_23095
Subsystem: arsenate detoxification V

1. D-Glyceraldehyde-3-phosphate:NAD+ oxidoreductase(phosphorylating), EC 1.2.1.12
   Phosphate + NAD + Glyceraldehyde3-phosphate <=> H+ + NADH + 1,3-Bisphospho-D-glycerate  (cytosol)
   Genes: scaffold00002_22073_23095
2. 2-Phospho-D-glycerate 2,3-phosphomutase, EC 5.4.2.12
   2-Phospho-D-glycerate <=> 3-Phosphoglycerate  (cytosol)
   Genes: scaffold00009_119500_118370
Subsystem: gluconeogenesis III

1. IMP 1,2-hydrolase (decyclizing), EC 2.1.2.3
   H2O + IMP <=> FAICAR  (cytosol)
   Genes: scaffold00003_260043_258859
Subsystem: inosine-5'-phosphate biosynthesis I

1. IMP 1,2-hydrolase (decyclizing), EC 2.1.2.3
   H2O + IMP <=> FAICAR  (cytosol)
   Genes: scaffold00003_260043_258859
Subsystem: inosine-5'-phosphate biosynthesis II

1. IMP 1,2-hydrolase (decyclizing), EC 2.1.2.3
   H2O + IMP <=> FAICAR  (cytosol)
   Genes: scaffold00003_260043_258859
Subsystem: IMPSYN-HIGH-HCO3

1. IMP:NAD+ oxidoreductase, EC 1.1.1.205, 1.2.1.14
   H2O + NAD + IMP <=> H+ + NADH + XMP  (cytosol)
   Genes: scaffold00003_20289_21698
2. 6-thioinosine 5'-monophosphate:NAD+ oxidoreductase, EC 1.1.1.205, 1.2.1.14
   H2O + NAD + 6-Thioinosine 5'-monophosphate <=> H+ + NADH + 6-Thioxanthine 5'-monophosphate  (cytosol)
   Genes: scaffold00003_20289_21698
Subsystem: inosine 5'-phosphate degradation

1. IMP:NAD+ oxidoreductase, EC 1.1.1.205, 1.2.1.14
   H2O + NAD + IMP <=> H+ + NADH + XMP  (cytosol)
   Genes: scaffold00003_20289_21698
2. 6-thioinosine 5'-monophosphate:NAD+ oxidoreductase, EC 1.1.1.205, 1.2.1.14
   H2O + NAD + 6-Thioinosine 5'-monophosphate <=> H+ + NADH + 6-Thioxanthine 5'-monophosphate  (cytosol)
   Genes: scaffold00003_20289_21698
Subsystem: adenosine nucleotides degradation I

1. IMP:L-aspartate ligase (GDP-forming), EC 6.3.4.4
   L-Aspartate + GTP + IMP => 2 H+ + Phosphate + GDP + Adenylosuccinate  (cytosol)
   Genes: scaffold00011_34405_35640
Subsystem: adenosine ribonucleotides de novo biosynthesis

1. N-Carbamoylputrescine amidohydrolase, EC 3.5.1.53
   2 H+ + H2O + N-Carbamoylputrescine => CO2 + NH3 + Putrescine  (cytosol)
   Genes: scaffold00010_94778_93924
Subsystem: L-arginine degradation IV (arginine decarboxylase/agmatine deiminase pathway)

1. N-Carbamoylputrescine amidohydrolase, EC 3.5.1.53
   2 H+ + H2O + N-Carbamoylputrescine => CO2 + NH3 + Putrescine  (cytosol)
   Genes: scaffold00010_94778_93924
Subsystem: putrescine biosynthesis II

1. Butanoate:CoA ligase (AMP-forming), EC 6.2.1.2
   ATP + CoA + Butyrate => H+ + PPi + AMP + Butyryl-CoA  (cytosol)
   Genes: scaffold00001_304029_305585 or scaffold00001_507530_505830
Subsystem: cannabinoid biosynthesis

1. Butanoate:CoA ligase (AMP-forming), EC 6.2.1.2
   ATP + CoA + Butyrate => H+ + PPi + AMP + Butyryl-CoA  (cytosol)
   Genes: scaffold00001_304029_305585 or scaffold00001_507530_505830
Subsystem: 4-oxopentanoate degradation

1. Butanoate:CoA ligase (AMP-forming), EC 6.2.1.2
   ATP + CoA + Butyrate => H+ + PPi + AMP + Butyryl-CoA  (cytosol)
   Genes: scaffold00001_304029_305585 or scaffold00001_507530_505830
2. Hexanoyl-CoA:(acceptor) 2,3-oxidoreductase, EC 1.3.8.1
   H+ + FAD + Hexanoyl-CoA <=> FADH2 + (2E)-Hexenoyl-CoA  (cytosol)
   Genes: scaffold00003_92152_93135
Subsystem: 2-methyl-branched fatty acid beta-oxidation

1. Butanoate:CoA ligase (AMP-forming), EC 6.2.1.2
   ATP + CoA + Butyrate => H+ + PPi + AMP + Butyryl-CoA  (cytosol)
   Genes: scaffold00001_304029_305585 or scaffold00001_507530_505830
Subsystem: valproate beta-oxidation

1. acetyl-CoA:3-methyl-2-oxobutanoate C-acetyltransferase (thioester-hydrolysing, carboxymethyl-forming), EC 2.3.3.13, 4.1.3.12
   H2O + Acetyl-CoA + 3-Methyl-2-oxobutanoate => H+ + CoA + 2-Isopropylmalate  (cytosol)
   Genes: scaffold00011_80812_81918
Subsystem: L-leucine biosynthesis

1. acetyl-CoA:3-methyl-2-oxobutanoate C-acetyltransferase (thioester-hydrolysing, carboxymethyl-forming), EC 2.3.3.13, 4.1.3.12
   H2O + Acetyl-CoA + 3-Methyl-2-oxobutanoate => H+ + CoA + 2-Isopropylmalate  (cytosol)
   Genes: scaffold00011_80812_81918
Subsystem: 3-methylbutanol biosynthesis (engineered)

1. L-Valine:pyruvate aminotransferase, EC 2.6.1.66
   Pyruvate + L-Valine <=> L-Alanine + 3-Methyl-2-oxobutanoate  (cytosol)
   Genes: scaffold00003_276775_275585
Subsystem: L-alanine biosynthesis I

1. 2-dehydropantoate formaldehyde-lyase (3-methyl-2-oxobutanoate-forming), EC 2.1.2.11
   3-Methyl-2-oxobutanoate + Formaldehyde => 2-Dehydropantoate  (cytosol)
   Genes: scaffold00004_122486_121710
2. 5,10-Methylenetetrahydrofolate:3-methyl-2-oxobutanoate hydroxymethyltransferase, EC 2.1.2.11
   H2O + 5-10-Methylenetetrahydrofolate + 3-Methyl-2-oxobutanoate <=> Tetrahydrofolate + 2-Dehydropantoate  (cytosol)
   Genes: scaffold00004_122486_121710
Subsystem: phosphopantothenate biosynthesis III (archaebacteria)

1. 4-Hydroxybenzoate:CoA ligase (AMP-forming), EC 6.2.1.27
   ATP + CoA + 4-Hydroxybenzoate => PPi + AMP + 4-Hydroxybenzoyl-CoA  (cytosol)
   Genes: scaffold00001_304023_305621
Subsystem: phenol degradation II (anaerobic)

1. 4-Hydroxybenzoate:CoA ligase (AMP-forming), EC 6.2.1.27
   ATP + CoA + 4-Hydroxybenzoate => PPi + AMP + 4-Hydroxybenzoyl-CoA  (cytosol)
   Genes: scaffold00001_304023_305621
Subsystem: 4-coumarate degradation (anaerobic)

1. glycolaldehyde:NAD+ oxidoreductase, EC 1.2.1.21
   H2O + NAD + Glycolaldehyde <=> 2 H+ + NADH + Glycolate  (cytosol)
   Genes: scaffold00011_43554_44972
2. (S)-lactaldehyde:NAD+ oxidoreductase, EC 1.2.1.21
   H2O + NAD + L-Lactaldehyde => 2 H+ + NADH + L-Lactate  (cytosol)
   Genes: scaffold00011_43554_44972
Subsystem: ethylene glycol degradation

1. UDPglucuronate 4-epimerase, EC 5.1.3.6
   UDPglucuronate <=> UDPgalacturonate  (cytosol)
   Genes: scaffold00002_211837_212943
Subsystem: UDP-alpha-D-galacturonate biosynthesis I (from UDP-D-glucuronate)

1. UDPglucuronate 4-epimerase, EC 5.1.3.6
   UDPglucuronate <=> UDPgalacturonate  (cytosol)
   Genes: scaffold00002_211837_212943
Subsystem: L-ascorbate biosynthesis V (euglena, D-galacturonate pathway)

1. D-Glycerate:NAD+ 2-oxidoreductase, EC 1.1.1.29
   NAD + Glycerate <=> H+ + NADH + Hydroxypyruvate  (cytosol)
Subsystem: L-serine biosynthesis II

1. Benzoate:CoA ligase (AMP-forming), EC 6.2.1.25
   ATP + CoA + Benzoate => H+ + PPi + AMP + Benzoyl-CoA  (cytosol)
   Genes: scaffold00001_304029_305621
Subsystem: benzoate degradation II (aerobic and anaerobic)

1. Benzoate:CoA ligase (AMP-forming), EC 6.2.1.25
   ATP + CoA + Benzoate => H+ + PPi + AMP + Benzoyl-CoA  (cytosol)
   Genes: scaffold00001_304029_305621
Subsystem: tetrahydroxyxanthone biosynthesis (from benzoate)

1. Benzoate:CoA ligase (AMP-forming), EC 6.2.1.25
   ATP + CoA + Benzoate => H+ + PPi + AMP + Benzoyl-CoA  (cytosol)
   Genes: scaffold00001_304029_305621
Subsystem: salicortin biosynthesis

1. 2-Phospho-D-glycerate 2,3-phosphomutase, EC 5.4.2.12
   2-Phospho-D-glycerate <=> 3-Phosphoglycerate  (cytosol)
   Genes: scaffold00009_119500_118370
Subsystem: glycolysis V (Pyrococcus)

1. 2-Phospho-D-glycerate 2,3-phosphomutase, EC 5.4.2.12
   2-Phospho-D-glycerate <=> 3-Phosphoglycerate  (cytosol)
   Genes: scaffold00009_119500_118370
Subsystem: Rapoport-Luebering glycolytic shunt

1. UDP galactose:undecaprenyl-phosphate galactose phosphotransferase, EC 2.7.8.6
   UDP-galactose + Undecaprenylphosphate <=> UMP + alpha-D-Galactosyl-diphosphoundecaprenol  (cytosol)
Subsystem: succinoglycan biosynthesis

1. UDP galactose:undecaprenyl-phosphate galactose phosphotransferase, EC 2.7.8.6
   UDP-galactose + Undecaprenylphosphate <=> UMP + alpha-D-Galactosyl-diphosphoundecaprenol  (cytosol)
Subsystem: Salmonella enterica serotype O:4 O antigen biosynthesis (group B1)

1. UDP galactose:undecaprenyl-phosphate galactose phosphotransferase, EC 2.7.8.6
   UDP-galactose + Undecaprenylphosphate <=> UMP + alpha-D-Galactosyl-diphosphoundecaprenol  (cytosol)
Subsystem: Salmonella enterica serotype O:8 O antigen biosynthesis

1. UDP galactose:undecaprenyl-phosphate galactose phosphotransferase, EC 2.7.8.6
   UDP-galactose + Undecaprenylphosphate <=> UMP + alpha-D-Galactosyl-diphosphoundecaprenol  (cytosol)
Subsystem: Salmonella enterica serotype O:9 O antigen biosynthesis

1. UDP galactose:undecaprenyl-phosphate galactose phosphotransferase, EC 2.7.8.6
   UDP-galactose + Undecaprenylphosphate <=> UMP + alpha-D-Galactosyl-diphosphoundecaprenol  (cytosol)
Subsystem: Salmonella enterica serotype O:3,10 O antigen biosynthesis

1. UDP galactose:undecaprenyl-phosphate galactose phosphotransferase, EC 2.7.8.6
   UDP-galactose + Undecaprenylphosphate <=> UMP + alpha-D-Galactosyl-diphosphoundecaprenol  (cytosol)
Subsystem: Salmonella enterica serotype O:9,46 O antigen biosynthesis

1. UDP galactose:undecaprenyl-phosphate galactose phosphotransferase, EC 2.7.8.6
   UDP-galactose + Undecaprenylphosphate <=> UMP + alpha-D-Galactosyl-diphosphoundecaprenol  (cytosol)
Subsystem: Salmonella enterica serotype O:2 O antigen biosynthesis

1. D-glucose 1-epimerase, EC 5.1.3.3
   D-Glucose <=> beta-D-Glucose  (cytosol)
   Genes: scaffold00009_79384_78341 or scaffold00009_75553_74492
2. aldose-1-epimerase, EC 5.1.3.3
   beta D-Galactose <=> Galactose  (cytosol)
   Genes: scaffold00009_79384_78341 or scaffold00009_75553_74492
Subsystem: trehalose degradation VI (periplasmic)

1. ATP:D-xylulose 5-phosphotransferase, EC 2.7.1.17
   ATP + D-Lyxulose => H+ + ADP + D-Xylulose5-phosphate  (cytosol)
   Genes: scaffold00006_6262_7731
Subsystem: D-arabitol degradation

1. ATP:D-xylulose 5-phosphotransferase, EC 2.7.1.17
   ATP + D-Lyxulose => H+ + ADP + D-Xylulose5-phosphate  (cytosol)
   Genes: scaffold00006_6262_7731
Subsystem: xylitol degradation

1. ATP:D-xylulose 5-phosphotransferase, EC 2.7.1.17
   ATP + D-Lyxulose => H+ + ADP + D-Xylulose5-phosphate  (cytosol)
   Genes: scaffold00006_6262_7731
Subsystem: D-xylose degradation I

1. 10-Formyltetrahydrofolate:L-glutamate ligase (ADP-forming), EC 6.3.2.12
   ATP + L-Glutamate + 10-Formyltetrahydrofolate => H+ + ADP + Phosphate + 10-Formyl-THF-L-glutamate  (cytosol)
   Genes: scaffold00009_80785_79547
2. 7,8-dihydropteroate:L-glutamate ligase (ADP-forming), EC 6.3.2.12
   ATP + L-Glutamate + Dihydropteroate => H+ + ADP + Phosphate + Dihydrofolate  (cytosol)
   Genes: scaffold00009_80785_79547
Subsystem: tetrahydrofolate biosynthesis

1. 10-Formyltetrahydrofolate:L-glutamate ligase (ADP-forming), EC 6.3.2.12
   ATP + L-Glutamate + 10-Formyltetrahydrofolate => H+ + ADP + Phosphate + 10-Formyl-THF-L-glutamate  (cytosol)
   Genes: scaffold00009_80785_79547
2. 7,8-dihydropteroate:L-glutamate ligase (ADP-forming), EC 6.3.2.12
   ATP + L-Glutamate + Dihydropteroate => H+ + ADP + Phosphate + Dihydrofolate  (cytosol)
   Genes: scaffold00009_80785_79547
Subsystem: FOLATE-SYN-GS1

1. 5,10-Methenyltetrahydrofolate 5-hydrolase(decyclizing), EC 3.5.4.9
   H2O + 5-10-Methenyltetrahydrofolate <=> H+ + 10-Formyltetrahydrofolate  (cytosol)
   Genes: scaffold00010_135213_136061
Subsystem: L-histidine degradation III

1. 5,10-Methenyltetrahydrofolate 5-hydrolase(decyclizing), EC 3.5.4.9
   H2O + 5-10-Methenyltetrahydrofolate <=> H+ + 10-Formyltetrahydrofolate  (cytosol)
   Genes: scaffold00010_135213_136061
2. 10-Formyltetrahydrofolate:5'-phosphoribosylglycinamide formyltransferase, EC 2.1.2.2
   10-Formyltetrahydrofolate + GAR <=> H+ + Tetrahydrofolate + N-Formyl-GAR  (cytosol)
   Genes: scaffold00001_284631_286028
Subsystem: tetrahydrofolate salvage from 5,10-methenyltetrahydrofolate

1. ATP:butanoate 1-phosphotransferase, EC 2.7.2.14, 2.7.2.7
   ATP + Butyrate <=> ADP + Butanoylphosphate  (cytosol)
   Genes: scaffold00002_267373_266372
Subsystem: pyruvate fermentation to butanoate

1. 5-O-(1-Carboxyvinyl)-3-phosphoshikimate phosphate-lyase (chorismate-forming), EC 4.2.3.5, 4.6.1.4
   5-O--1-Carboxyvinyl-3-phosphoshikimate => Phosphate + Chorismate  (cytosol)
   Genes: scaffold00010_110704_109637
Subsystem: chorismate biosynthesis from 3-dehydroquinate

1. D-Mannose 6-phosphate 1,6-phosphomutase, EC 5.4.2.8, 2.7.5.7
   D-mannose-6-phosphate <=> D-Mannose1-phosphate  (cytosol)
   Genes: scaffold00006_104575_103238
Subsystem: GDP-mannose biosynthesis

1. D-Mannose 6-phosphate 1,6-phosphomutase, EC 5.4.2.8, 2.7.5.7
   D-mannose-6-phosphate <=> D-Mannose1-phosphate  (cytosol)
   Genes: scaffold00006_104575_103238
Subsystem: beta-(1,4)-mannan degradation

1. D-Mannose 6-phosphate 1,6-phosphomutase, EC 5.4.2.8, 2.7.5.7
   D-mannose-6-phosphate <=> D-Mannose1-phosphate  (cytosol)
   Genes: scaffold00006_104575_103238
Subsystem: beta-1,4-D-mannosyl-N-acetyl-D-glucosamine degradation

1. ATP:L-xylulose 1-phosphotransferase, EC 2.7.1.5
   ATP + L-Lyxulose => H+ + ADP + L-Xylulose 1-phosphate  (cytosol)
   Genes: scaffold00006_24316_22889
2. ATP:L-rhamnulose 1-phosphotransferase, EC 2.7.1.5
   ATP + L-Rhamnulose => H+ + ADP + L-Rhamnulose 1-phosphate  (cytosol)
   Genes: scaffold00006_24316_22889
Subsystem: L-rhamnose degradation I

1. L-Citrulline:L-aspartate ligase (AMP-forming), EC 6.3.4.5
   ATP + L-Aspartate + Citrulline => 2 H+ + PPi + AMP + L-Argininosuccinate  (cytosol)
   Genes: scaffold00001_294791_295936
Subsystem: urea cycle

1. L-Citrulline:L-aspartate ligase (AMP-forming), EC 6.3.4.5
   ATP + L-Aspartate + Citrulline => 2 H+ + PPi + AMP + L-Argininosuccinate  (cytosol)
   Genes: scaffold00001_294791_295936
Subsystem: canavanine biosynthesis

1. ATP:(d)GMP phosphotransferase, EC 2.7.4.8
   H+ + ATP + dGMP <=> ADP + dGDP  (cytosol)
   Genes: scaffold00014_61582_61028
Subsystem: purine deoxyribonucleosides salvage

1. (S)-Lactaldehyde:NADP+ oxidoreductase, EC 1.1.1.283
   H+ + NADPH + 2-Oxopropanal => NADP + L-Lactaldehyde  (cytosol)
   Genes: scaffold00002_313533_314360
Subsystem: methylglyoxal degradation II

1. N2-Acetyl-L-ornithine:2-oxoglutarate aminotransferase, EC 2.6.1.11, 2.6.1.69
   2-Oxoglutarate + N-Acetylornithine <=> L-Glutamate + 2-Acetamido-5-oxopentanoate  (cytosol)
   Genes: scaffold00001_301454_302578
Subsystem: L-ornithine biosynthesis I

1. N6-(L-1,3-Dicarboxypropyl)-L-lysine:NAD+ oxidoreductase, EC 1.5.1.9
   H2O + NAD + Saccharopine <=> H+ + L-Glutamate + NADH + 2-Aminoadipate 6-semialdehyde  (cytosol)
   Genes: scaffold00007_90227_89022
Subsystem: L-lysine degradation XI (mammalian)

1. glutarate-semialdehyde:NAD+ oxidoreductase, EC 1.2.1.20
   H2O + NAD + 5-Oxopentanoate <=> 2 H+ + NADH + Glutarate  (cytosol)
   Genes: scaffold00011_43554_44972
Subsystem: L-lysine degradation III

1. (R)-Lactaldehyde:NAD+ oxidoreductase, EC 1.1.1.78
   NAD + D-Lactaldehyde <=> H+ + NADH + 2-Oxopropanal  (cytosol)
   Genes: scaffold00007_37185_38402
Subsystem: methylglyoxal degradation VI

1. (R)-Lactaldehyde:NAD+ oxidoreductase, EC 1.1.1.78
   NAD + D-Lactaldehyde <=> H+ + NADH + 2-Oxopropanal  (cytosol)
   Genes: scaffold00007_37185_38402
Subsystem: L-arabinose degradation II

1. (R)-Lactaldehyde:NAD+ oxidoreductase, EC 1.1.1.78
   NAD + D-Lactaldehyde <=> H+ + NADH + 2-Oxopropanal  (cytosol)
   Genes: scaffold00007_37185_38402
Subsystem: D-galactose degradation IV

1. Phenylacetaldehyde:NAD+ oxidoreductase, EC 1.2.1.5
   H2O + NAD + alpha-Tolualdehyde <=> H+ + NADH + PACT  (cytosol)
   Genes: scaffold00011_43551_44978
Subsystem: phenylethylamine degradation II

1. Phenylacetaldehyde:NAD+ oxidoreductase, EC 1.2.1.5
   H2O + NAD + alpha-Tolualdehyde <=> H+ + NADH + PACT  (cytosol)
   Genes: scaffold00011_43551_44978
Subsystem: styrene degradation

1. Phenylacetaldehyde:NAD+ oxidoreductase, EC 1.2.1.5
   H2O + NAD + alpha-Tolualdehyde <=> H+ + NADH + PACT  (cytosol)
   Genes: scaffold00011_43551_44978
Subsystem: phenylethanol degradation

1. Phenylacetate:CoA ligase, EC 6.2.1.30, 6.2.1.21
   ATP + CoA + PACT => 2 H+ + PPi + AMP + Phenylacetyl-CoA  (cytosol)
   Genes: scaffold00003_29331_30623 or scaffold00015_30661_29390
Subsystem: phenylacetate degradation I (aerobic)

1. Phenylacetate:CoA ligase, EC 6.2.1.30, 6.2.1.21
   ATP + CoA + PACT => 2 H+ + PPi + AMP + Phenylacetyl-CoA  (cytosol)
   Genes: scaffold00003_29331_30623 or scaffold00015_30661_29390
Subsystem: phenylacetate degradation II (anaerobic)

1. Phenylacetate:CoA ligase, EC 6.2.1.30, 6.2.1.21
   ATP + CoA + PACT => 2 H+ + PPi + AMP + Phenylacetyl-CoA  (cytosol)
   Genes: scaffold00003_29331_30623 or scaffold00015_30661_29390
Subsystem: penicillin G and penicillin V biosynthesis

1. p-cumic alcohol:NAD+ oxidoreductase, EC 1.2.1.8
   H2O + NAD + Betaine aldehyde => 2 H+ + NADH + BET  (cytosol)
   Genes: scaffold00011_43554_44972
2. p-Cumic alcohol:NADP+ oxidoreductase, EC 1.2.1.8
   H2O + NADP + Betaine aldehyde <=> 2 H+ + NADPH + BET  (cytosol)
   Genes: scaffold00011_43554_44972
Subsystem: glycine betaine biosynthesis I (Gram-negative bacteria)